Pyruvate metabolism in Latilactobacillus curvatus CRL 705
Subsystem of Lactobacillus curvatus CRL 705 (Tjmoutinho/Lactobacillus), a genome-scale metabolic model of Latilactobacillus curvatus CRL 705. It holds 7 reactions and 8 genes.
The model file names no subsystems; reactions are grouped by the subsystem or pathway that their identifiers have in BiGG, VMH, KEGG or MetaCyc, so a group may be only a fragment of its pathway.

reaction | equation | compartment | EC | gene rule | PMID
(R)-Lactate:ferricytochrome-c 2-oxidoreductase | 2 Cytochrome c3+ + D-Lactate <-> Pyruvate + 2 H+ + 2 Cytochrome c2+ | cytosol | 1.1.2.4 | 1074451_._3_._peg_._305 | -
Pyruvate:oxygen 2-oxidoreductase (phosphorylating) | O2 + Phosphate + Pyruvate + H+ -> CO2 + H2O2 + Acetylphosphate | cytosol | 1.2.3.3 | 1074451_._3_._peg_._263 or 1074451_._3_._peg_._661 | -
(R)-Lactate:NAD+ oxidoreductase | NAD + D-Lactate <-> NADH + Pyruvate + H+ | cytosol | 1.1.1.28 | 1074451_._3_._peg_._305 or 1074451_._3_._peg_._305 | -
(S)-Lactate:ferricytochrome-c 2-oxidoreductase | 2 Cytochrome c3+ + L-Lactate <-> Pyruvate + 2 H+ + 2 Cytochrome c2+ | cytosol | 1.1.2.3 | 1074451_._3_._peg_._1295 | -
Acetyl-CoA:formate C-acetyltransferase | Acetyl-CoA + Formate <-> CoA + Pyruvate | cytosol | 2.3.1.54 | 1074451_._3_._peg_._1727 or 1074451_._3_._peg_._1728 | -
oxaloacetate carboxy-lyase (pyruvate-forming) | Oxaloacetate + H+ -> CO2 + Pyruvate | cytosol | 1.1.1.38, 1.1.1.40, 4.1.1.112 | 1074451_._3_._peg_._1097 | -
(S)-malate:NAD+ oxidoreductase (decarboxylating) | NAD + L-Malate -> NADH + CO2 + Pyruvate | cytosol | 1.1.1.38, 1.1.1.39 | 1074451_._3_._peg_._1244 | -